Sulfur metabolism in Mycobacterium leprae (strain TN)
Subsystem of Path2Models BMID000000142004, a genome-scale metabolic model of Mycobacterium leprae (strain TN). It holds 5 reactions and 5 genes.
The model assigns no subsystems; reactions are grouped by the KEGG pathway of their KEGG reaction, so a group may be only a fragment of its pathway. Arrows are two-way because the pipeline did not curate directions.

1. O3-acetyl-L-serine:hydrogen-sulfide 2-amino-2-carboxyethyltransferase (MNXR30965_i), EC 2.5.1.47, 2.5.1.49, 2.5.1.65, 4.2.99.8
   acetate + L-cysteine zwitterion ⇌ O-acetyl-L-serine zwitterion + hydrogen sulfide  (intracellular)
   Genes: ML0839

2. acetyl-CoA:L-serine O-acetyltransferase (MNXR4808_i), EC 2.3.1.30
   CoA + O-acetyl-L-serine zwitterion ⇌ acetyl-CoA(4-) + L-serine  (intracellular)
   Genes: ML0838

3. O4-succinyl-L-homoserine:hydrogen sulfide S-(3-amino-3-carboxypropyl)transferase (MNXR32404_i), EC 2.5.1.-, 2.5.1.48, 4.2.99.9
   O-succinyl-L-homoserinate(1-) + hydrogen sulfide ⇌ homocysteine zwitterion + succinate(2-)  (intracellular)
   Genes: ML0275 or ML2394

4. 3'-Phospho-5'-adenylyl sulfate 3'-phosphohydrolase (MNXR966_i), EC 3.1.3.7
   H2O + 3'-phosphoadenosine-5'-phosphosulfate ⇌ adenosine 5'-phosphosulfate + phosphate  (intracellular)
   Genes: ML1301

5. ATP:adenylylsulfate 3'-phosphotransferase (MNXR513_i), EC 2.7.1.25
   H(+) + 3'-phosphoadenosine-5'-phosphosulfate + ADP ⇌ adenosine 5'-phosphosulfate + ATP  (intracellular)
   Genes: ML1301

Genes: ML0275, ML2394, ML0839, ML0838, ML1301